Transport, periplasmatic in Escherichia coli DEC8D (part 4 of 6)
Subsystem of AGORA2 Escherichia coli DEC8D, a genome-scale metabolic model of Escherichia coli DEC8D, version 2.01. It holds 1149 reactions.

574. glycine betaine diffusion extracellular to periplasm (GLYBtex)
   glycine betaine [extracellular space] <=> glycine betaine [periplasm]

575. Glycine betaine transport via ABC system, periplasmatic (GLYBabcpp)
   ATP [cytosol] + glycine betaine [periplasm] + H2O [cytosol] => ADP [cytosol] + glycine betaine [cytosol] + H+ [cytosol] + phosphate [cytosol]

576. Glycine betaine transport via proton symport, reversible, periplasmatic (GLYBt2rpp)
   glycine betaine [periplasm] + H+ [periplasm] <=> glycine betaine [cytosol] + H+ [cytosol]

577. Glycerol 3-phosphate diffusion extracellular to periplasm (GLYC3Ptex)
   Glycerol 3-phosphate [extracellular space] <=> Glycerol 3-phosphate [periplasm]

578. sn-Glycerol 3-phosphate transport via ABC system, periplasmatic (GLYC3Pabcpp), EC 3.6.3.20
   ATP [cytosol] + Glycerol 3-phosphate [periplasm] + H2O [cytosol] => ADP [cytosol] + Glycerol 3-phosphate [cytosol] + H+ [cytosol] + phosphate [cytosol]

579. glycerol-3-phosphate transport in via proton symport irreversible, periplasmatic (GLYC3Ptipp)
   Glycerol 3-phosphate [periplasm] + H+ [periplasm] => Glycerol 3-phosphate [cytosol] + H+ [cytosol]

580. Gly-Cys diffusion extracellular to periplasm (GLYCYStex)
   Gly-Cys [extracellular space] <=> Gly-Cys [periplasm]

581. Gly-Cys ABC transporter, periplasmatic (GLYCYSabcpp)
   ATP [cytosol] + Gly-Cys [periplasm] + H2O [cytosol] => ADP [cytosol] + Gly-Cys [cytosol] + H+ [cytosol] + phosphate [cytosol]

582. Glycerol diffusion extracellular to periplasm (GLYCtex)
   Glycerol [extracellular space] <=> Glycerol [periplasm]

583. Glycerol Transport via Channel, periplasmatic (GLYCtpp)
   Glycerol [cytosol] <=> Glycerol [periplasm]

584. Glycyl-L-glutamine diffusion extracellular to periplasm (GLYGLNtex)
   Glycyl-L-glutamine [extracellular space] <=> Glycyl-L-glutamine [periplasm]

585. Glycyl-L-glutamine transport via ABC system, periplasmatic (GLYGLNabcpp)
   ATP [cytosol] + Glycyl-L-glutamine [periplasm] + H2O [cytosol] => ADP [cytosol] + Glycyl-L-glutamine [cytosol] + H+ [cytosol] + phosphate [cytosol]

586. Glycyl-L-glutamate diffusion extracellular to periplasm (GLYGLUtex)
   Glycyl-L-glutamate [extracellular space] <=> Glycyl-L-glutamate [periplasm]

587. Glycyl-L-glutamate transport via ABC system, periplasmatic (GLYGLUabcpp)
   ATP [cytosol] + Glycyl-L-glutamate [periplasm] + H2O [cytosol] => ADP [cytosol] + Glycyl-L-glutamate [cytosol] + H+ [cytosol] + phosphate [cytosol]

588. Glycylleucine diffusion extracellular to periplasm (GLYLEUtex)
   Glycylleucine [extracellular space] <=> Glycylleucine [periplasm]

589. Transport of Glycylleucine by the Apical Pept1 Amino Acid Transporters, periplasmatic (GLYLEUPEPT1tcpp)
   Glycylleucine [periplasm] + H+ [periplasm] => Glycylleucine [cytosol] + H+ [cytosol]

590. Glycyl-L-methionine diffusion extracellular to periplasm (GLYMETtex)
   Glycyl-L-methionine [extracellular space] <=> Glycyl-L-methionine [periplasm]

591. Glycyl-L-methionine transport via ABC system, periplasmatic (GLYMETabcpp)
   ATP [cytosol] + Glycyl-L-methionine [periplasm] + H2O [cytosol] => ADP [cytosol] + Glycyl-L-methionine [cytosol] + H+ [cytosol] + phosphate [cytosol]

592. Glycylphenylalanine diffusion extracellular to periplasm (GLYPHEtex)
   Glycylphenylalanine [extracellular space] <=> Glycylphenylalanine [periplasm]

593. Glycyl-L-phenylalanine transport via ABC system, periplasmatic (GLYPHEabcpp)
   ATP [cytosol] + Glycylphenylalanine [periplasm] + H2O [cytosol] => ADP [cytosol] + Glycylphenylalanine [cytosol] + H+ [cytosol] + phosphate [cytosol]

594. Glycylproline diffusion extracellular to periplasm (GLYPROtex)
   Glycylproline [extracellular space] <=> Glycylproline [periplasm]

595. Glycyl-L-proline transport via ABC system, periplasmatic (GLYPROabcpp)
   ATP [cytosol] + Glycylproline [periplasm] + H2O [cytosol] => ADP [cytosol] + Glycylproline [cytosol] + H+ [cytosol] + phosphate [cytosol]

596. Glycyl-L-tyrosine diffusion extracellular to periplasm (GLYTYRtex)
   Glycyl-L-tyrosine [extracellular space] <=> Glycyl-L-tyrosine [periplasm]

597. Glycyl-L-tyrosine transport via ABC system, periplasmatic (GLYTYRabcpp)
   ATP [cytosol] + Glycyl-L-tyrosine [periplasm] + H2O [cytosol] => ADP [cytosol] + Glycyl-L-tyrosine [cytosol] + H+ [cytosol] + phosphate [cytosol]

598. Glycine diffusion extracellular to periplasm (GLYtex)
   Glycine [extracellular space] <=> Glycine [periplasm]

599. Glycine Reversible Transport via Proton Symport, periplasmatic (GLYt2rpp)
   Glycine [periplasm] + H+ [periplasm] <=> Glycine [cytosol] + H+ [cytosol]

600. Gemfibrozil 1-O-Beta-Glucuronide diffusion extracellular to periplasm (GMFL_GLCtex)
   Gemfibrozil 1-O-Beta-Glucuronide [extracellular space] <=> Gemfibrozil 1-O-Beta-Glucuronide [periplasm]

601. Glucuronate transport in via proton symport Gemfibrozil 1-O-Beta-Glucuronide, periplasmatic (GMFL_GLCt2pp)
   Gemfibrozil 1-O-Beta-Glucuronide [periplasm] + H+ [periplasm] => Gemfibrozil 1-O-Beta-Glucuronide [cytosol] + H+ [cytosol]

602. M3 Glucuronide diffusion extracellular to periplasm (GMFL_MIII_GLCtex)
   M3 Glucuronide [extracellular space] <=> M3 Glucuronide [periplasm]

603. Glucuronate transport in via proton symport M3 Glucuronide, periplasmatic (GMFL_MIII_GLCt2pp)
   M3 Glucuronide [periplasm] + H+ [periplasm] => M3 Glucuronide [cytosol] + H+ [cytosol]

604. beta-glucuronidase reaction product export Gemfibrozil M3 (Benzoic Acid Metabolite), periplasmatic (GMFL_MIIItepp)
   Gemfibrozil M3 (Benzoic Acid Metabolite) [cytosol] => Gemfibrozil M3 (Benzoic Acid Metabolite) [periplasm]

605. Gemfibrozil M3 (Benzoic Acid Metabolite) diffusion extracellular to periplasm (GMFL_MIIItex)
   Gemfibrozil M3 (Benzoic Acid Metabolite) [extracellular space] <=> Gemfibrozil M3 (Benzoic Acid Metabolite) [periplasm]

606. M2 Glucuronide diffusion extracellular to periplasm (GMFL_MII_GLCtex)
   M2 Glucuronide [extracellular space] <=> M2 Glucuronide [periplasm]

607. Glucuronate transport in via proton symport M2 Glucuronide, periplasmatic (GMFL_MII_GLCt2pp)
   M2 Glucuronide [periplasm] + H+ [periplasm] => M2 Glucuronide [cytosol] + H+ [cytosol]

608. beta-glucuronidase reaction product export Gemfibrozil M2 (Benzyl Alcohol Metabolite), periplasmatic (GMFL_MIItepp)
   Gemfibrozil M2 (Benzyl Alcohol Metabolite) [cytosol] => Gemfibrozil M2 (Benzyl Alcohol Metabolite) [periplasm]

609. Gemfibrozil M2 (Benzyl Alcohol Metabolite) diffusion extracellular to periplasm (GMFL_MIItex)
   Gemfibrozil M2 (Benzyl Alcohol Metabolite) [extracellular space] <=> Gemfibrozil M2 (Benzyl Alcohol Metabolite) [periplasm]

610. M1 Glucuronide diffusion extracellular to periplasm (GMFL_MI_GLCtex)
   M1 Glucuronide [extracellular space] <=> M1 Glucuronide [periplasm]

611. Glucuronate transport in via proton symport M1 Glucuronide, periplasmatic (GMFL_MI_GLCt2pp)
   M1 Glucuronide [periplasm] + H+ [periplasm] => M1 Glucuronide [cytosol] + H+ [cytosol]

612. beta-glucuronidase reaction product export Gemfibrozil M1 (4-Ring Hydroxylated Metabolite), periplasmatic (GMFL_MItepp)
   Gemfibrozil M1 (4-Ring Hydroxylated Metabolite) [cytosol] => Gemfibrozil M1 (4-Ring Hydroxylated Metabolite) [periplasm]

613. Gemfibrozil M1 (4-Ring Hydroxylated Metabolite) diffusion extracellular to periplasm (GMFL_MItex)
   Gemfibrozil M1 (4-Ring Hydroxylated Metabolite) [extracellular space] <=> Gemfibrozil M1 (4-Ring Hydroxylated Metabolite) [periplasm]

614. beta-glucuronidase reaction product export Gemfibrozil, periplasmatic (GMFLtepp)
   Gemfibrozil [cytosol] => Gemfibrozil [periplasm]

615. Gemfibrozil diffusion extracellular to periplasm (GMFLtex)
   Gemfibrozil [extracellular space] <=> Gemfibrozil [periplasm]

616. Guanosine diffusion extracellular to periplasm (GSNtex)
   Guanosine [extracellular space] <=> Guanosine [periplasm]

617. Guanosine Transport in via Proton Symport Reversible, periplasmatic (GSNt2rpp)
   Guanosine [periplasm] + H+ [periplasm] <=> Guanosine [cytosol] + H+ [cytosol]

618. glucuronide-thiomethyl-acetaminophen conjugate diffusion extracellular to periplasm (GTACMPtex)
   glucuronide-thiomethyl-acetaminophen conjugate [extracellular space] <=> glucuronide-thiomethyl-acetaminophen conjugate [periplasm]

619. Glucuronate transport in via proton symport glucuronide-thiomethyl-acetaminophen conjugate, periplasmatic (GTACMPt2pp)
   glucuronide-thiomethyl-acetaminophen conjugate [periplasm] + H+ [periplasm] => glucuronide-thiomethyl-acetaminophen conjugate [cytosol] + H+ [cytosol]

620. Water diffusion extracellular to periplasm (H2Otex)
   H2O [extracellular space] <=> H2O [periplasm]

621. H2O Transport via Diffusion, periplasmatic (H2Otpp)
   H2O [periplasm] <=> H2O [cytosol]

622. hydrogen transport, periplasmatic (H2tdpp)
   Hydrogen [cytosol] <=> Hydrogen [periplasm]

623. Hydrogen diffusion extracellular to periplasm (H2tex)
   Hydrogen [extracellular space] <=> Hydrogen [periplasm]

624. Hexadecanoate (n-C16:0) diffusion extracellular to periplasm (HDCAtex)
   Hexadecanoate (n-C16:0) [extracellular space] <=> Hexadecanoate (n-C16:0) [periplasm]

625. Hexadecanoate transport via proton symport, periplasmatic (HDCAt2pp)
   H+ [periplasm] + Hexadecanoate (n-C16:0) [periplasm] => H+ [cytosol] + Hexadecanoate (n-C16:0) [cytosol]

626. hexanesulfonate diffusion extracellular to periplasm (HEXStex)
   hexanesulfonate [extracellular space] <=> hexanesulfonate [periplasm]

627. hexanesulfonate transport via ABC system, periplasmatic (HEXSabcpp)
   ATP [cytosol] + H2O [cytosol] + hexanesulfonate [periplasm] => ADP [cytosol] + H+ [cytosol] + hexanesulfonate [cytosol] + phosphate [cytosol]

628. Mercury (Hg+2) ABC transporter, periplasmatic (HG2abcpp)
   ATP [cytosol] + H2O [cytosol] + Hg2+ [cytosol] => ADP [cytosol] + H+ [cytosol] + Hg2+ [periplasm] + phosphate [cytosol]

629. Hg2+ diffusion extracellular to periplasm (HG2tex)
   Hg2+ [extracellular space] <=> Hg2+ [periplasm]

630. L-histidine diffusion extracellular to periplasm (HIS_Ltex)
   L-histidine [extracellular space] <=> L-histidine [periplasm]

631. Transport of L-Histidine by Y+ Transporter, periplasmatic (HISCAT1pp)
   L-histidine [cytosol] <=> L-histidine [periplasm]

632. L-histidine transport via ABC system, periplasmatic (HISabcpp), EC 3.6.3.21
   ATP [cytosol] + H2O [cytosol] + L-histidine [periplasm] => ADP [cytosol] + H+ [cytosol] + L-histidine [cytosol] + phosphate [cytosol]

633. L histidine transport in via proton symport, periplasmatic (HISt2pp)
   H+ [periplasm] + L-histidine [periplasm] => H+ [cytosol] + L-histidine [cytosol]

634. Hesperetin 3,7-Diglucuronide diffusion extracellular to periplasm (HST_37_DIGLCtex)
   Hesperetin 3,7-Diglucuronide [extracellular space] <=> Hesperetin 3,7-Diglucuronide [periplasm]

635. Glucuronate transport in via proton symport Hesperetin 3 7-Diglucuronide, periplasmatic (HST_37_DIGLCt2pp)
   H+ [periplasm] + Hesperetin 3,7-Diglucuronide [periplasm] => H+ [cytosol] + Hesperetin 3,7-Diglucuronide [cytosol]

636. Hesperetin 3-O-Glucuronide 7-Sulfate diffusion extracellular to periplasm (HST_3GLC_7Stex)
   Hesperetin 3-O-Glucuronide 7-Sulfate [extracellular space] <=> Hesperetin 3-O-Glucuronide 7-Sulfate [periplasm]

637. Glucuronate transport in via proton symport Hesperetin 3-O-Glucuronide 7-Sulfate, periplasmatic (HST_3GLC_7St2pp)
   H+ [periplasm] + Hesperetin 3-O-Glucuronide 7-Sulfate [periplasm] => H+ [cytosol] + Hesperetin 3-O-Glucuronide 7-Sulfate [cytosol]

638. Hesperetin 3-O-Glucuronide (Aglycone Of Hesperidin) diffusion extracellular to periplasm (HST_3_GLCtex)
   Hesperetin 3-O-Glucuronide (Aglycone Of Hesperidin) [extracellular space] <=> Hesperetin 3-O-Glucuronide (Aglycone Of Hesperidin) [periplasm]

639. Glucuronate transport in via proton symport Hesperetin 3-O-Glucuronide (Aglycone Of Hesperidin), periplasmatic (HST_3_GLCt2pp)
   H+ [periplasm] + Hesperetin 3-O-Glucuronide (Aglycone Of Hesperidin) [periplasm] => H+ [cytosol] + Hesperetin 3-O-Glucuronide (Aglycone Of Hesperidin) [cytosol]

640. beta-glucuronidase reaction product export Hesperetin 3-O-Glucuronide (Aglycone Of Hesperidin), periplasmatic (HST_3_GLCtepp)
   Hesperetin 3-O-Glucuronide (Aglycone Of Hesperidin) [cytosol] => Hesperetin 3-O-Glucuronide (Aglycone Of Hesperidin) [periplasm]

641. beta-glucuronidase reaction product export Hesperetin 3-O-Sulfate, periplasmatic (HST_3_Stepp)
   Hesperetin 3-O-Sulfate [cytosol] => Hesperetin 3-O-Sulfate [periplasm]

642. Hesperetin 3-O-Sulfate diffusion extracellular to periplasm (HST_3_Stex)
   Hesperetin 3-O-Sulfate [extracellular space] <=> Hesperetin 3-O-Sulfate [periplasm]

643. Hesperetin 7-O-Glucuronide 3-Sulfate diffusion extracellular to periplasm (HST_7GLC_3Stex)
   Hesperetin 7-O-Glucuronide 3-Sulfate [extracellular space] <=> Hesperetin 7-O-Glucuronide 3-Sulfate [periplasm]

644. Glucuronate transport in via proton symport Hesperetin 7-O-Glucuronide 3-Sulfate, periplasmatic (HST_7GLC_3St2pp)
   H+ [periplasm] + Hesperetin 7-O-Glucuronide 3-Sulfate [periplasm] => H+ [cytosol] + Hesperetin 7-O-Glucuronide 3-Sulfate [cytosol]

645. Hesperetin 7-O-Glucuronide (Aglycone Of Hesperidin) diffusion extracellular to periplasm (HST_7_GLCtex)
   Hesperetin 7-O-Glucuronide (Aglycone Of Hesperidin) [extracellular space] <=> Hesperetin 7-O-Glucuronide (Aglycone Of Hesperidin) [periplasm]

646. Glucuronate transport in via proton symport Hesperetin 7-O-Glucuronide (Aglycone Of Hesperidin), periplasmatic (HST_7_GLCt2pp)
   H+ [periplasm] + Hesperetin 7-O-Glucuronide (Aglycone Of Hesperidin) [periplasm] => H+ [cytosol] + Hesperetin 7-O-Glucuronide (Aglycone Of Hesperidin) [cytosol]

647. beta-glucuronidase reaction product export Hesperetin 7-O-Glucuronide (Aglycone Of Hesperidin), periplasmatic (HST_7_GLCtepp)
   Hesperetin 7-O-Glucuronide (Aglycone Of Hesperidin) [cytosol] => Hesperetin 7-O-Glucuronide (Aglycone Of Hesperidin) [periplasm]

648. beta-glucuronidase reaction product export Hesperetin 7-O-Sulfate, periplasmatic (HST_7_Stepp)
   Hesperetin 7-O-Sulfate [cytosol] => Hesperetin 7-O-Sulfate [periplasm]

649. Hesperetin 7-O-Sulfate diffusion extracellular to periplasm (HST_7_Stex)
   Hesperetin 7-O-Sulfate [extracellular space] <=> Hesperetin 7-O-Sulfate [periplasm]

650. beta-glucuronidase reaction product export Hesperetin, periplasmatic (HSTtepp)
   Hesperetin [cytosol] => Hesperetin [periplasm]

651. Hesperetin diffusion extracellular to periplasm (HSTtex)
   Hesperetin [extracellular space] <=> Hesperetin [periplasm]

652. Hypoxanthine diffusion extracellular to periplasm (HXANtex)
   Hypoxanthine [extracellular space] <=> Hypoxanthine [periplasm]

653. Hypoxanthine transport irreversible, periplasmatic (HYXNtipp)
   Hypoxanthine [periplasm] => Hypoxanthine [cytosol]

654. proton diffusion extracellular to periplasm (Htex)
   H+ [extracellular space] <=> H+ [periplasm]

655. ibuprofen acyl glucuronide diffusion extracellular to periplasm (IBUPGLUCtex)
   ibuprofen acyl glucuronide [extracellular space] <=> ibuprofen acyl glucuronide [periplasm]

656. Glucuronate transport in via proton symport ibuprofen acyl glucuronide, periplasmatic (IBUPGLUCt2pp)
   H+ [periplasm] + ibuprofen acyl glucuronide [periplasm] => H+ [cytosol] + ibuprofen acyl glucuronide [cytosol]

657. beta-glucuronidase reaction product export ibuprofen-S, periplasmatic (IBUP_Stepp)
   ibuprofen-S [cytosol] => ibuprofen-S [periplasm]

658. ibuprofen-S diffusion extracellular to periplasm (IBUP_Stex)
   ibuprofen-S [extracellular space] <=> ibuprofen-S [periplasm]

659. L-Idonate diffusion extracellular to periplasm (IDON_Ltex)
   L-Idonate [extracellular space] <=> L-Idonate [periplasm]

660. L-idonate transport via proton symport, reversible, periplasmatic (IDONt2rpp), EC 3.6.3
   H+ [periplasm] + L-Idonate [periplasm] <=> H+ [cytosol] + L-Idonate [cytosol]

661. L-isoleucine diffusion extracellular to periplasm (ILE_Ltex)
   L-isoleucine [extracellular space] <=> L-isoleucine [periplasm]

662. L-isoleucine transport via ABC system, periplasmatic (ILEabcpp)
   ATP [cytosol] + H2O [cytosol] + L-isoleucine [periplasm] => ADP [cytosol] + H+ [cytosol] + L-isoleucine [cytosol] + phosphate [cytosol]

663. L-isoleucine reversible transport via proton symport, periplasmatic (ILEt2rpp)
   H+ [periplasm] + L-isoleucine [periplasm] <=> H+ [cytosol] + L-isoleucine [cytosol]

664. Indomethacin Glucuronide diffusion extracellular to periplasm (IMN_GLCtex)
   Indomethacin Glucuronide [extracellular space] <=> Indomethacin Glucuronide [periplasm]

665. Glucuronate transport in via proton symport Indomethacin Glucuronide, periplasmatic (IMN_GLCt2pp)
   H+ [periplasm] + Indomethacin Glucuronide [periplasm] => H+ [cytosol] + Indomethacin Glucuronide [cytosol]

666. beta-glucuronidase reaction product export Indomethacin, periplasmatic (IMNtepp)
   Indomethacin [cytosol] => Indomethacin [periplasm]

667. Indomethacin diffusion extracellular to periplasm (IMNtex)
   Indomethacin [extracellular space] <=> Indomethacin [periplasm]

668. indole-3-acetate diffusion extracellular to periplasm (IND3ACtex)
   indole-3-acetate [extracellular space] <=> indole-3-acetate [periplasm]

669. Indole-3-acetate transport in via proton symport reversible, periplasmatic (IND3ACt2rpp)
   H+ [periplasm] + indole-3-acetate [periplasm] <=> H+ [cytosol] + indole-3-acetate [cytosol]

670. Indole diffusion extracellular to periplasm (INDOLEtex)
   Indole [extracellular space] <=> Indole [periplasm]

671. Indole transport via proton symport, reversible, periplasmatic (INDOLEt2rpp)
   H+ [periplasm] + Indole [periplasm] <=> H+ [cytosol] + Indole [cytosol]

672. Inosine diffusion extracellular to periplasm (INStex)
   Inosine [extracellular space] <=> Inosine [periplasm]

673. Inosine Transport in via Proton Symport, Reversible, periplasmatic (INSt2pp)
   H+ [periplasm] + Inosine [periplasm] <=> H+ [cytosol] + Inosine [cytosol]

674. Indanyl Glucuronide M1 diffusion extracellular to periplasm (INV_M1tex)
   Indanyl Glucuronide M1 [extracellular space] <=> Indanyl Glucuronide M1 [periplasm]

675. Glucuronate transport in via proton symport Indanyl Glucuronide M1, periplasmatic (INV_M1t2pp)
   H+ [periplasm] + Indanyl Glucuronide M1 [periplasm] => H+ [cytosol] + Indanyl Glucuronide M1 [cytosol]

676. beta-glucuronidase reaction product export Indinavir, periplasmatic (INVtepp)
   Indinavir [cytosol] => Indinavir [periplasm]

677. Indinavir diffusion extracellular to periplasm (INVtex)
   Indinavir [extracellular space] <=> Indinavir [periplasm]

678. Isethionic acid diffusion extracellular to periplasm (ISETACtex)
   Isethionic acid [extracellular space] <=> Isethionic acid [periplasm]

679. isethionate transport via ABC system, periplasmatic (ISETACabcpp)
   ATP [cytosol] + H2O [cytosol] + Isethionic acid [periplasm] => ADP [cytosol] + H+ [cytosol] + Isethionic acid [cytosol] + phosphate [cytosol]

680. Isosorbide 5-Mononitrate 2-Beta-D-Glucuronide diffusion extracellular to periplasm (ISOSORBIDE_5MN_GLCtex)
   Isosorbide 5-Mononitrate 2-Beta-D-Glucuronide [extracellular space] <=> Isosorbide 5-Mononitrate 2-Beta-D-Glucuronide [periplasm]

681. Glucuronate transport in via proton symport Isosorbide 5-Mononitrate 2-Beta-D-Glucuronide, periplasmatic (ISOSORBIDE_5MN_GLCt2pp)
   H+ [periplasm] + Isosorbide 5-Mononitrate 2-Beta-D-Glucuronide [periplasm] => H+ [cytosol] + Isosorbide 5-Mononitrate 2-Beta-D-Glucuronide [cytosol]

682. beta-glucuronidase reaction product export Isosorbide 5-Mononitrate, periplasmatic (ISOSORBIDE_5MNtepp)
   Isosorbide 5-Mononitrate [cytosol] => Isosorbide 5-Mononitrate [periplasm]

683. Isosorbide 5-Mononitrate  diffusion extracellular to periplasm (ISOSORBIDE_5MNtex)
   Isosorbide 5-Mononitrate [extracellular space] <=> Isosorbide 5-Mononitrate [periplasm]

684. Ketoprofen Glucuronide diffusion extracellular to periplasm (KPROFEN_GLCtex)
   Ketoprofen Glucuronide [extracellular space] <=> Ketoprofen Glucuronide [periplasm]

685. Glucuronate transport in via proton symport Ketoprofen Glucuronide, periplasmatic (KPROFEN_GLCt2pp)
   H+ [periplasm] + Ketoprofen Glucuronide [periplasm] => H+ [cytosol] + Ketoprofen Glucuronide [cytosol]

686. beta-glucuronidase reaction product export Ketoprofen (2-(3-Benzoylphenyl)Propionic Acid), periplasmatic (KPROFENtepp)
   Ketoprofen (2-(3-Benzoylphenyl)Propionic Acid) [cytosol] => Ketoprofen (2-(3-Benzoylphenyl)Propionic Acid) [periplasm]

687. Ketoprofen (2-(3-Benzoylphenyl)Propionic Acid) diffusion extracellular to periplasm (KPROFENtex)
   Ketoprofen (2-(3-Benzoylphenyl)Propionic Acid) [extracellular space] <=> Ketoprofen (2-(3-Benzoylphenyl)Propionic Acid) [periplasm]

688. potassium diffusion extracellular to periplasm (Ktex)
   potassium [extracellular space] <=> potassium [periplasm]

689. potassium transport via uniport reversible (facilitated diffusion), periplasmatic (Kt1rpp)
   potassium [periplasm] <=> potassium [cytosol]

690. potassium proton antiporter irreversible, periplasmatic (Kt3pp)
   H+ [periplasm] + potassium [cytosol] => H+ [cytosol] + potassium [periplasm]

691. Lactulose diffusion extracellular to periplasm (LACTLtex)
   Lactulose [extracellular space] <=> Lactulose [periplasm]

692. Lactulose transport via proton symport, periplasmatic (LACTLtpp)
   H+ [periplasm] + Lactulose [periplasm] <=> H+ [cytosol] + Lactulose [cytosol]

693. D-lactate diffusion extracellular to periplasm (LAC_Dtex)
   D-lactate [extracellular space] <=> D-lactate [periplasm]

694. D-Lactate Transport via Proton Symport, periplasmatic (D_LACt2pp)
   H+ [periplasm] + D-lactate [periplasm] <=> H+ [cytosol] + D-lactate [cytosol]

695. L-lactate diffusion extracellular to periplasm (LAC_Ltex)
   L-lactate [extracellular space] <=> L-lactate [periplasm]

696. L-Lactate Reversible Transport via Proton Symport, periplasmatic (L_LACt2rpp)
   H+ [periplasm] + L-lactate [periplasm] <=> H+ [cytosol] + L-lactate [cytosol]

697. Lactose diffusion extracellular to periplasm (LCTStex)
   Lactose [extracellular space] <=> Lactose [periplasm]

698. lactose transport via ABC system (import), periplasmatic (LCTSabcpp)
   ATP [cytosol] + H2O [cytosol] + Lactose [periplasm] => ADP [cytosol] + H+ [cytosol] + Lactose [cytosol] + phosphate [cytosol]

699. Lactose transport via proton symport, periplasmatic (LCTStpp)
   H+ [periplasm] + Lactose [periplasm] <=> H+ [cytosol] + Lactose [cytosol]

700. L-cysteate(1-) diffusion extracellular to periplasm (LCYSTtex)
   L-cysteate(1-) [extracellular space] <=> L-cysteate(1-) [periplasm]

701. L-cysteate transport via ABC system, periplasmatic (LCYSTabcpp)
   L-cysteate(1-) [periplasm] + ATP [cytosol] + H2O [cytosol] => L-cysteate(1-) [cytosol] + ADP [cytosol] + H+ [cytosol] + phosphate [cytosol]

702. L-leucine diffusion extracellular to periplasm (LEU_Ltex)
   L-leucine [extracellular space] <=> L-leucine [periplasm]

703. L-leucine transport via ABC system, periplasmatic (LEUabcpp)
   ATP [cytosol] + H2O [cytosol] + L-leucine [periplasm] => ADP [cytosol] + H+ [cytosol] + L-leucine [cytosol] + phosphate [cytosol]

704. L-leucine reversible transport via proton symport, periplasmatic (LEUt2rpp)
   H+ [periplasm] + L-leucine [periplasm] <=> H+ [cytosol] + L-leucine [cytosol]

705. beta-glucuronidase reaction product export Losartan-E3174/ losartan-M6, periplasmatic (LST4EXPtepp)
   Losartan-E3174/ losartan-M6 [cytosol] => Losartan-E3174/ losartan-M6 [periplasm]

706. Losartan-E3174/ losartan-M6 diffusion extracellular to periplasm (LST4EXPtex)
   Losartan-E3174/ losartan-M6 [extracellular space] <=> Losartan-E3174/ losartan-M6 [periplasm]

707. Losartan-N1-glucuronide diffusion extracellular to periplasm (LSTN1GLUCtex)
   Losartan-N1-glucuronide [extracellular space] <=> Losartan-N1-glucuronide [periplasm]

708. Glucuronate transport in via proton symport Losartan-N1-glucuronide, periplasmatic (LSTN1GLUCt2pp)
   H+ [periplasm] + Losartan-N1-glucuronide [periplasm] => H+ [cytosol] + Losartan-N1-glucuronide [cytosol]

709. Losartan-M4 (glucuronide derivative) diffusion extracellular to periplasm (LSTNM4tex)
   Losartan-M4 (glucuronide derivative) [extracellular space] <=> Losartan-M4 (glucuronide derivative) [periplasm]

710. Glucuronate transport in via proton symport Losartan-M4 (glucuronide derivative), periplasmatic (LSTNM4t2pp)
   H+ [periplasm] + Losartan-M4 (glucuronide derivative) [periplasm] => H+ [cytosol] + Losartan-M4 (glucuronide derivative) [cytosol]

711. Losartan-N2-glucuronide / Losartan-M7 diffusion extracellular to periplasm (LSTNM7tex)
   Losartan-N2-glucuronide / Losartan-M7 [extracellular space] <=> Losartan-N2-glucuronide / Losartan-M7 [periplasm]

712. Glucuronate transport in via proton symport Losartan-N2-glucuronide / Losartan-M7, periplasmatic (LSTNM7t2pp)
   H+ [periplasm] + Losartan-N2-glucuronide / Losartan-M7 [periplasm] => H+ [cytosol] + Losartan-N2-glucuronide / Losartan-M7 [cytosol]

713. beta-glucuronidase reaction product export Losartan, periplasmatic (LSTNtepp)
   Losartan [cytosol] => Losartan [periplasm]

714. Losartan diffusion extracellular to periplasm (LSTNtex)
   Losartan [extracellular space] <=> Losartan [periplasm]

715. Glycodeoxycholic Acid diffusion extracellular to periplasm (M01989tex)
   Glycodeoxycholic Acid [extracellular space] <=> Glycodeoxycholic Acid [periplasm]

716. Maltohexaose diffusion extracellular to periplasm (MALTHXtex)
   Maltohexaose [extracellular space] <=> Maltohexaose [periplasm]

717. maltohexaose transport via ABC system, periplasmatic (MALTHXabcpp)
   ATP [cytosol] + H2O [cytosol] + Maltohexaose [periplasm] => ADP [cytosol] + H+ [cytosol] + Maltohexaose [cytosol] + phosphate [cytosol]

718. maltotriose diffusion extracellular to periplasm (MALTTRtex)
   maltotriose [extracellular space] <=> maltotriose [periplasm]

719. Maltotriose transport via ABC system, periplasmatic (MALTTRabcpp), EC 3.6.3
   ATP [cytosol] + H2O [cytosol] + maltotriose [periplasm] => ADP [cytosol] + H+ [cytosol] + maltotriose [cytosol] + phosphate [cytosol]

720. Maltose diffusion extracellular to periplasm (MALTtex)
   Maltose [extracellular space] <=> Maltose [periplasm]

721. maltose transport via ABC system, periplasmatic (MALTabcpp), EC 3.6.3.19
   ATP [cytosol] + H2O [cytosol] + Maltose [periplasm] => ADP [cytosol] + H+ [cytosol] + Maltose [cytosol] + phosphate [cytosol]

722. maltose transport via PEP:Pyr PTS, periplasmatic (MALTptspp)
   Maltose [periplasm] + Phosphoenolpyruvate [cytosol] => Maltose 6-phosphate [cytosol] + Pyruvate [cytosol]

723. (S)-malate(2-) diffusion extracellular to periplasm (MAL_Ltex)
   L-malate [extracellular space] <=> L-malate [periplasm]

724. Malate transport via proton symport (2 H), periplasmatic (MALt2_2pp)
   2 H+ [periplasm] + L-malate [periplasm] => 2 H+ [cytosol] + L-malate [cytosol]

725. D-Mannose 6-phosphate diffusion extracellular to periplasm (MAN6Ptex)
   D-Mannose 6-phosphate [extracellular space] <=> D-Mannose 6-phosphate [periplasm]

726. Mannose-6-phosphate transport via phosphate antiport, periplasmatic (MAN6Pt6_2pp)
   D-Mannose 6-phosphate [periplasm] + 2 phosphate [cytosol] => D-Mannose 6-phosphate [cytosol] + 2 phosphate [periplasm]

727. mannotriose (beta-1,4) diffusion extracellular to periplasm (MANTRtex)
   mannotriose (beta-1,4) [extracellular space] <=> mannotriose (beta-1,4) [periplasm]

728. mannotriose transport via ABC transporter, periplasmatic (MANTRabcpp)
   ATP [cytosol] + H2O [cytosol] + mannotriose (beta-1,4) [periplasm] => ADP [cytosol] + H+ [cytosol] + mannotriose (beta-1,4) [cytosol] + phosphate [cytosol]

729. D-Mannose diffusion extracellular to periplasm (MANtex)
   D-Mannose [extracellular space] <=> D-Mannose [periplasm]

730. mannose transport via ABC transporter, periplasmatic (MANabcpp)
   ATP [cytosol] + H2O [cytosol] + D-Mannose [periplasm] => ADP [cytosol] + H+ [cytosol] + D-Mannose [cytosol] + phosphate [cytosol]

731. D-mannose transport via PEP:Pyr PTS, periplasmatic (MANptspp)
   D-Mannose [periplasm] + Phosphoenolpyruvate [cytosol] => D-Mannose 6-phosphate [cytosol] + Pyruvate [cytosol]

732. Midazolam-Glucuronide diffusion extracellular to periplasm (MDZGLCtex)
   Midazolam-Glucuronide [extracellular space] <=> Midazolam-Glucuronide [periplasm]

733. Glucuronate transport in via proton symport Midazolam-glucuronide, periplasmatic (MDZGLCt2pp)
   H+ [periplasm] + Midazolam-Glucuronide [periplasm] => H+ [cytosol] + Midazolam-Glucuronide [cytosol]

734. Midazolam Glucuronide diffusion extracellular to periplasm (MDZ_GLCtex)
   Midazolam Glucuronide [extracellular space] <=> Midazolam Glucuronide [periplasm]

735. Glucuronate transport in via proton symport Midazolam Glucuronide, periplasmatic (MDZ_GLCt2pp)
   H+ [periplasm] + Midazolam Glucuronide [periplasm] => H+ [cytosol] + Midazolam Glucuronide [cytosol]

736. beta-glucuronidase reaction product export Midazolam, periplasmatic (MDZtepp)
   Midazolam [cytosol] => Midazolam [periplasm]

737. Midazolam diffusion extracellular to periplasm (MDZtex)
   Midazolam [extracellular space] <=> Midazolam [periplasm]

738. Melibiose diffusion extracellular to periplasm (MELIBtex)
   Melibiose [extracellular space] <=> Melibiose [periplasm]

739. Melibiose transport in via symport, reversible, periplasmatic (MELIBt2rpp)
   H+ [periplasm] + Melibiose [periplasm] <=> H+ [cytosol] + Melibiose [cytosol]

740. methanol diffusion extracellular to periplasm (MEOHtex)
   methanol [extracellular space] <=> methanol [periplasm]

741. Methanol Diffusion, periplasmatic (MEOHt2pp)
   methanol [periplasm] <=> methanol [cytosol]

742. L-methionyl-L-alanine diffusion extracellular to periplasm (METALAtex)
   L-methionyl-L-alanine [extracellular space] <=> L-methionyl-L-alanine [periplasm]

743. L-methionyl-L-alanine transport via ABC system, periplasmatic (METALAabcpp)
   ATP [cytosol] + H2O [cytosol] + L-methionyl-L-alanine [periplasm] => ADP [cytosol] + H+ [cytosol] + L-methionyl-L-alanine [cytosol] + phosphate [cytosol]

744. L-methionine-R-sulfoxide diffusion extracellular to periplasm (METSOX_R_Ltex)
   L-methionine-R-sulfoxide [extracellular space] <=> L-methionine-R-sulfoxide [periplasm]

745. L-methionine R-oxide transport via ABC system, periplasmatic (METSOX2abcpp)
   ATP [cytosol] + H2O [cytosol] + L-methionine-R-sulfoxide [periplasm] => ADP [cytosol] + H+ [cytosol] + L-methionine-R-sulfoxide [cytosol] + phosphate [cytosol]

746. L-Methionine Sulfoxide diffusion extracellular to periplasm (METSOX_S_Ltex)
   L-Methionine Sulfoxide [extracellular space] <=> L-Methionine Sulfoxide [periplasm]

747. L-methionine S-oxide transport via ABC system, periplasmatic (METSOX1abcpp)
   ATP [cytosol] + H2O [cytosol] + L-Methionine Sulfoxide [periplasm] => ADP [cytosol] + H+ [cytosol] + L-Methionine Sulfoxide [cytosol] + phosphate [cytosol]

748. D-Methionine diffusion extracellular to periplasm (MET_Dtex)
   D-Methionine [extracellular space] <=> D-Methionine [periplasm]

749. D-methionine transport via ABC system, periplasmatic (METDabcpp)
   ATP [cytosol] + H2O [cytosol] + D-Methionine [periplasm] => ADP [cytosol] + H+ [cytosol] + D-Methionine [cytosol] + phosphate [cytosol]

750. L-methionine diffusion extracellular to periplasm (MET_Ltex)
   L-methionine [extracellular space] <=> L-methionine [periplasm]

751. L-methionine transport via ABC system, periplasmatic (METabcpp)
   ATP [cytosol] + H2O [cytosol] + L-methionine [periplasm] => ADP [cytosol] + H+ [cytosol] + L-methionine [cytosol] + phosphate [cytosol]

752. magnesium diffusion extracellular to periplasm (MG2tex)
   magnesium [extracellular space] <=> magnesium [periplasm]

753. magnesium transport via ABC system, periplasmatic (MG2abcpp)
   ATP [cytosol] + H2O [cytosol] + magnesium [periplasm] => ADP [cytosol] + H+ [cytosol] + magnesium [cytosol] + phosphate [cytosol]

754. magnesium transport in/out via permease (no H+), periplasmatic (MGt5pp)
   magnesium [cytosol] <=> magnesium [periplasm]

755. Misonidazole Glucuronide diffusion extracellular to periplasm (MISO_GLCtex)
   Misonidazole Glucuronide [extracellular space] <=> Misonidazole Glucuronide [periplasm]

756. Glucuronate transport in via proton symport Misonidazole Glucuronide, periplasmatic (MISO_GLCt2pp)
   H+ [periplasm] + Misonidazole Glucuronide [periplasm] => H+ [cytosol] + Misonidazole Glucuronide [cytosol]

757. beta-glucuronidase reaction product export Misonidazole, periplasmatic (MISOtepp)
   Misonidazole [cytosol] => Misonidazole [periplasm]

758. Misonidazole diffusion extracellular to periplasm (MISOtex)
   Misonidazole [extracellular space] <=> Misonidazole [periplasm]

759. Menaquinone Secretion/ Uptake (Menaquinone 8), periplasmatic (MK8tpp)
   Menaquinone 8 [cytosol] <=> Menaquinone 8 [periplasm]

760. Menaquinone 8 diffusion extracellular to periplasm (MQN8tex)
   Menaquinone 8 [extracellular space] <=> Menaquinone 8 [periplasm]

761. Mn2+ diffusion extracellular to periplasm (MN2tex)
   Mn2+ [extracellular space] <=> Mn2+ [periplasm]

762. manganese transport in via proton symport, periplasmatic (MNt2pp)
   H+ [periplasm] + Mn2+ [periplasm] => H+ [cytosol] + Mn2+ [cytosol]

763. D-Mannitol diffusion extracellular to periplasm (MNLtex)
   D-Mannitol [extracellular space] <=> D-Mannitol [periplasm]

764. mannitol transport via PEP:Pyr PTS, periplasmatic (MNLptspp)
   D-Mannitol [periplasm] + Phosphoenolpyruvate [cytosol] => D-Mannitol 1-phosphate [cytosol] + Pyruvate [cytosol]

765. 3-(n-Morpholino)Propanesulfonic Acid diffusion extracellular to periplasm (MOPStex)
   3-(n-Morpholino)Propanesulfonic Acid [extracellular space] <=> 3-(n-Morpholino)Propanesulfonic Acid [periplasm]

766. MOPS transport via ABC system, periplasmatic (MOPSabcpp)
   ATP [cytosol] + H2O [cytosol] + 3-(n-Morpholino)Propanesulfonic Acid [periplasm] => ADP [cytosol] + H+ [cytosol] + 3-(n-Morpholino)Propanesulfonic Acid [cytosol] + phosphate [cytosol]

767. Menaquinone 7 secretion, periplasmatic (MQN7tepp)
   Menaquinone 7 [cytosol] => Menaquinone 7 [periplasm]